iCN718 strain model 470.1865: Lysine biosynthesis
Organism: Acinetobacter baumannii strain 470.1865
11 reactions and 14 genes.

reaction | equation | compartment | EC | gene rule | PMID
SDPTA: Succinyldiaminopimelate transaminase | 2-Oxoglutarate + N-Succinyl-LL-2,6-diaminoheptanedioate <-> L-Glutamate + N-Succinyl-2-L-amino-6-oxoheptanedioate | cytosol | 2.6.1.17 | ABAYE2181 | -
SDPDS: Succinyl-diaminopimelate desuccinylase | H2O + N-Succinyl-LL-2,6-diaminoheptanedioate -> LL-2,6-Diaminoheptanedioate + Succinate | cytosol | 3.5.1.18 | ABAYE0676 | -
DAPE: Diaminopimelate epimerase | LL-2,6-Diaminoheptanedioate <-> Meso-2,6-Diaminoheptanedioate | cytosol | 5.1.1.7 | ABAYE0861 | -
DAPDC: Diaminopimelate decarboxylase | Meso-2,6-Diaminoheptanedioate + H+ -> CO2 + L-Lysine | cytosol | 4.1.1.20 | ABAYE0860 | -
LYSTRS: Lysyl-tRNA synthetase | ATP C10H12N5O13P3 + L-Lysine + TRNA(Lys) -> AMP C10H12N5O7P + L-Lysine-tRNA (Lys) + Diphosphate | cytosol | 6.1.1.6 | ABAYE0854 or ABAYE2794 | -
DHDPS: Dihydrodipicolinate synthase | L-Aspartate 4-semialdehyde + Pyruvate -> 2,3-Dihydrodipicolinate + 2 H2O + H+ | cytosol | - | ABAYE0058 or ABAYE2388 or ABAYE2878 or ABAYE3671 | -
DHDPRx_r: Dihydrodipicolinate reductase (NADH) reversible | 2,3-Dihydrodipicolinate + H+ + Nicotinamide adenine dinucleotide - reduced -> Nicotinamide adenine dinucleotide + 2,3,4,5-Tetrahydrodipicolinate | cytosol | 1.3.1.26 | ABAYE0036 | -
THDPS: Tetrahydrodipicolinate succinylase | H2O + Succinyl-CoA + 2,3,4,5-Tetrahydrodipicolinate -> Coenzyme A + N-Succinyl-2-L-amino-6-oxoheptanedioate | cytosol | 2.3.1.117 | ABAYE0923 | -
DHDPRy: Dihydrodipicolinate reductase (NADPH) | 2,3-Dihydrodipicolinate + H+ + Nicotinamide adenine dinucleotide phosphate - reduced -> Nicotinamide adenine dinucleotide phosphate + 2,3,4,5-Tetrahydrodipicolinate | cytosol | 1.3.1.26 | ABAYE0036 | -
HSDxi: Homoserine dehydrogenase  NADH   irreversible | L-Aspartate 4-semialdehyde + H+ + Nicotinamide adenine dinucleotide - reduced <-> L-Homoserine + Nicotinamide adenine dinucleotide | cytosol | 1.1.1.3 | ABAYE1937 or ABAYE3530 | -
HSDy: Homoserine dehydrogenase (NADPH) | L-Homoserine + Nicotinamide adenine dinucleotide phosphate <-> L-Aspartate 4-semialdehyde + H+ + Nicotinamide adenine dinucleotide phosphate - reduced | cytosol | 1.1.1.3 | ABAYE1937 or ABAYE3530 | -

Genes: ABAYE0058, ABAYE2388, ABAYE2878, ABAYE3671, ABAYE0036, ABAYE0923, ABAYE2181, ABAYE0676, ABAYE0861, ABAYE0860, ABAYE0854, ABAYE2794, ABAYE1937, ABAYE3530